Drug metabolism - other enzymes in Nostoc sp. PCC 7120 = FACHB-418
Subsystem of Nostoc_sp__PCC_7120_net_KBase_model (jackmeersman/ComputationalBiologyResearch), a genome-scale metabolic model of Nostoc sp. PCC 7120 = FACHB-418. It holds 3 reactions and 7 genes.
The model file names no subsystems; reactions are grouped by the subsystem or pathway that their identifiers have in BiGG, VMH, KEGG or MetaCyc, so a group may be only a fragment of its pathway.

- H2O + 5-Fluorodihydrouracil ⇌ H+ + 2-Fluoro-3-ureidopropionic acid in the cytosol_0. 5,6-dihydro-5-fluorouracil amidohydrolase (EC 3.5.2.2), encoded by kb|g.74.peg.2343 or kb|g.74.peg.4587 or kb|g.74.peg.5822.
- PRPP + 5-FU ⇌ PPi + 5-Fluorouridine monophosphate in the cytosol_0. 5 fluorouridine monophosphate diphosphate phospho alpha D ribosyl transferase (EC 2.4.2.10), encoded by kb|g.74.peg.3450.
- H2O + H+ + 5'-Deoxy-5-fluorocytidine ⇌ NH3 + Doxifluridine in the cytosol_0. 5'-deoxy-5-fluorocytidine aminohydrolase (EC 3.5.4.5), encoded by kb|g.74.peg.4769 or kb|g.74.peg.4805 or kb|g.74.peg.5625.